1660.0 (lanl/friendlyNets): Fatty acid biosynthesis
Organism: Schaalia odontolytica
24 reactions and 8 genes.
The model file names no subsystems; reactions are grouped by the subsystem or pathway that their identifiers have in BiGG, VMH, KEGG or MetaCyc, so a group may be only a fragment of its pathway.

1. Butyryl-[acyl-carrier protein]:malonyl-CoA C-acyltransferase(decarboxylating, oxoacyl- and enoyl-reducing and thioester-hydrolysing) (rxn05353_c0), EC 1.3.1.10
   NADPH + But-2-enoyl-[acyl-carrier protein] + 2 H+ → NADP + Butyryl-ACP  (cytosol)
   Genes: WP_138134106.1

2. butyryl-[acyl-carrier protein]:malonyl-[acyl-carrier-protein] C-acyltransferase (decarboxylating) (rxn05346_c0), EC 2.3.1.179, 2.3.1.180, 2.3.1.41
   Malonyl-acyl-carrierprotein- + Butyryl-ACP → 3-Oxohexanoyl-[acp] + CO2 + ACP  (cytosol)
   Genes: WP_138134106.1

3. (3R)-3-Hydroxyhexanoyl-[acyl-carrier-protein]:NADP+ oxidoreductase (rxn05337_c0), EC 1.1.1.100, 2.3.1.85, 2.3.1.86
   D-3-Hydroxyhexanoyl-[acp] + NADP ⇌ NADPH + 3-Oxohexanoyl-[acp]  (cytosol)
   Genes: WP_138134106.1

4. acetyl-CoA:[acyl-carrier-protein] S-acetyltransferase (rxn05349_c0), EC 2.3.1.179, 2.3.1.180, 2.3.1.38
   Acetyl-CoA + ACP ⇌ CoA + Acetyl-ACP  (cytosol)
   Genes: WP_138134106.1

5. Acyl-[acyl-carrier-protein]:malonyl-[acyl-carrier-protein] C-acyltransferase (decarboxylating) (rxn05347_c0), EC 2.3.1.179, 2.3.1.180, 2.3.1.41
   Acetyl-ACP + Malonyl-acyl-carrierprotein- → Acetoacetyl-ACP + CO2 + ACP  (cytosol)
   Genes: WP_138134106.1

6. (3R)-3-Hydroxybutanoyl-[acyl-carrier protein]:NADP+ oxidoreductase (rxn05339_c0), EC 1.1.1.100, 2.3.1.85, 2.3.1.86
   (R)-3-Hydroxybutanoyl-[acyl-carrier protein] + NADP ⇌ NADPH + Acetoacetyl-ACP  (cytosol)
   Genes: WP_138134106.1

7. Tetradecanoyl-[acyl-carrier protein]:malonyl-CoA C-acyltransferase(decarboxylating, oxoacyl- and enoyl-reducing and thioester-hydrolysing) (rxn05351_c0), EC 1.3.1.10, 2.3.1.85
   (2E)-Tetradecenoyl-[acp] + NADPH + 2 H+ → NADP + Myristoyl-ACP  (cytosol)
   Genes: WP_138134106.1

8. Tetradecanoyl-[acyl-carrier protein]:malonyl-[acyl-carrier-protein] C-acyltransferase (decarboxylating) (rxn05344_c0), EC 2.3.1.179, 2.3.1.180, 2.3.1.41
   Myristoyl-ACP + Malonyl-acyl-carrierprotein- → CO2 + 3-oxohexadecanoyl-acp + ACP  (cytosol)
   Genes: WP_138134106.1

9. (3R)-3-Hydroxypalmitoyl-[acyl-carrier-protein]:NADP+ oxidoreductase (rxn05336_c0), EC 1.1.1.100, 2.3.1.85, 2.3.1.86
   R-3-hydroxypalmitoyl-acyl-carrierprotein- + NADP ⇌ 3-oxohexadecanoyl-acp + NADPH  (cytosol)
   Genes: WP_138134106.1

10. (3R)-3-Hydroxydodecanoyl-[acyl-carrier-protein]:NADP+ oxidoreductase (rxn05340_c0), EC 1.1.1.100, 2.3.1.85, 2.3.1.86
   D-3-Hydroxydodecanoyl-[acp] + NADP ⇌ NADPH + 3-oxododecanoyl-acp  (cytosol)
   Genes: WP_138134106.1

11. Decanoyl-[acyl-carrier protein]:malonyl-CoA C-acyltransferase(decarboxylating, oxoacyl- and enoyl-reducing and thioester-hydrolysing) (rxn05356_c0), EC 1.3.1.10, 2.3.1.85
   (2E)-Decenoyl-[acp] + NADPH + 2 H+ → NADP + Decanoyl-ACP  (cytosol)
   Genes: WP_138134106.1

12. Decanoyl-[acyl-carrier protein]:malonyl-[acyl-carrier-protein] C-acyltransferase (decarboxylating) (rxn05348_c0), EC 2.3.1.179, 2.3.1.180, 2.3.1.41
   Decanoyl-ACP + Malonyl-acyl-carrierprotein- → 3-oxododecanoyl-acp + CO2 + ACP  (cytosol)
   Genes: WP_138134106.1

13. (3R)-3-Hydroxydecanoyl-[acyl-carrier-protein]:NADP+ oxidoreductase (rxn05338_c0), EC 1.1.1.100, 2.3.1.85, 2.3.1.86
   (R)-3-Hydroxydecanoyl-[acyl-carrier protein] + NADP ⇌ 3-oxodecanoyl-acp + NADPH + H+  (cytosol)
   Genes: WP_138134106.1

14. Hexanoyl-[acyl-carrier protein]:oxoacyl- and enoyl-reducing and thioester-hydrolysing) (rxn05357_c0), EC 1.3.1.10, 1.3.1.39, 2.3.1.85
   (2E)-Hexenoyl-[acp] + NADPH + H+ → NADP + Hexanoyl-ACP  (cytosol)
   Genes: WP_138134106.1

15. hexanoyl-[acyl-carrier protein]:malonyl-[acyl-carrier-protein] C-acyltransferase (decarboxylating) (rxn05350_c0), EC 2.3.1.179, 2.3.1.180, 2.3.1.41
   Hexanoyl-ACP + H+ + Malonyl-acyl-carrierprotein- → 3-oxooctanoyl-acp + CO2 + ACP  (cytosol)
   Genes: WP_138134106.1

16. (3R)-3-Hydroxyoctanoyl-[acyl-carrier-protein]:NADP+ oxidoreductase (rxn05341_c0), EC 1.1.1.100, 2.3.1.85, 2.3.1.86
   (R)-3-Hydroxyoctanoyl-[acyl-carrier protein] + NADP ⇌ NADPH + H+ + 3-oxooctanoyl-acp  (cytosol)
   Genes: WP_138134106.1

17. Palmitate:CoA ligase (AMP-forming) (rxn00947_c0), EC 6.2.1.3
   ATP + CoA + Palmitate → Palmitoyl-CoA + PPi + AMP + H+  (cytosol)
   Genes: WP_060567126.1 or WP_060567327.1 or WP_060567328.1 or WP_060567237.1 or WP_060566834.1 or WP_060567482.1

18. (3R)-3-Hydroxytetradecanoyl-[acyl-carrier-protein]:NADP+ oxidoreductase (rxn05342_c0), EC 1.1.1.100, 2.3.1.85, 2.3.1.86
   HMA + NADP ⇌ NADPH + 3-oxotetradecanoyl-acp  (cytosol)
   Genes: WP_138134106.1

19. Hexadecanoyl-[acyl-carrier protein:malonyl-CoA C-acyltransferase(decarboxylating, oxoacyl- and enoyl-reducing and thioester-hydrolysing) (rxn05354_c0), EC 1.3.1.10, 2.3.1.85
   (2E)-Hexadecenoyl-[acp] + NADPH + H+ → NADP + hexadecanoyl-acp  (cytosol)
   Genes: WP_138134106.1

20. Acetyl-CoA:carbon-dioxide ligase (ADP-forming) (rxn00533_c0), EC 6.4.1.2
   ATP + Acetyl-CoA + H2CO3 → ADP + Phosphate + H+ + Malonyl-CoA  (cytosol)
   Genes: WP_060567009.1 or WP_060567009.1

21. Dodecanoyl-[acyl-carrier protein]: malonyl-CoA C-acyltransferase(decarboxylating, oxoacyl- and enoyl-reducing and thioester-hydrolysing) (rxn05355_c0), EC 1.3.1.10, 1.3.1.39, 2.3.1.85
   (2E)-Dodecenoyl-[acp] + NADPH + 2 H+ → NADP + Dodecanoyl-ACP  (cytosol)
   Genes: WP_138134106.1

22. dodecanoyl-[acyl-carrier-protein]:malonyl-[acyl-carrier-protein] C-acyltransferase (decarboxylating) (rxn05345_c0), EC 2.3.1.179, 2.3.1.180, 2.3.1.41
   Dodecanoyl-ACP + Malonyl-acyl-carrierprotein- → 3-oxotetradecanoyl-acp + CO2 + ACP  (cytosol)
   Genes: WP_138134106.1

23. Octanoyl-[acyl-carrier protein]:malonyl-CoA C-acyltransferase(decarboxylating, oxoacyl- and enoyl-reducing and thioester-hydrolysing) (rxn05352_c0), EC 1.3.1.10, 1.3.1.39, 2.3.1.85
   (2E)-Octenoyl-[acp] + NADPH + H+ → Octanoyl-ACP + NADP  (cytosol)
   Genes: WP_138134106.1

24. Octanoyl-[acyl-carrier protein]:malonyl-[acyl-carrier-protein] C-acyltransferase (decarboxylating) (rxn05343_c0), EC 2.3.1.179, 2.3.1.180, 2.3.1.41
   Octanoyl-ACP + Malonyl-acyl-carrierprotein- → CO2 + 3-oxodecanoyl-acp + ACP  (cytosol)
   Genes: WP_138134106.1